One subsystem of Lactobacillus plantarum strain Nizo1838 (Tjmoutinho/Lactobacillus), a genome-scale metabolic model of Lactiplantibacillus plantarum: 3 reactions and 1 gene.
The model file names no subsystems; reactions are grouped by the subsystem or pathway that their identifiers have in BiGG, VMH, KEGG or MetaCyc, so a group may be only a fragment of its pathway.

1. rxn07875, EC 1.2.1.-, 1.2.1.86
   H2O + NAD + Geranial <=> NADH + 2 H+ + Geranic acid  (cytosol)
   Genes: 1590_._228_._peg_._696

2. rxn07876, EC 1.2.1.-
   H2O + NAD + (R)-(+)-Citronellal <=> NADH + 2 H+ + Citronellate  (cytosol)
   Genes: 1590_._228_._peg_._696

3. rxn07885, EC 1.2.1.-
   H2O + NAD + (S)-(-)-Citronellal <=> NADH + 2 H+ + Citronellate  (cytosol)
   Genes: 1590_._228_._peg_._696

Subsystem: Geraniol degradation